Cardiolipin Biosynthesis CL(18:1(9Z)/18:0/22:5(4Z,7Z,10Z,13Z,16Z)/22:5(4Z,7Z,10Z,13Z,16Z)) (SMP0028973, PW029850)

Organism: Homo sapiens
Category: Metabolic

Description:
Cardiolipin (CL) is an important component of the inner mitochondrial membrane where it constitutes about 20% of the total lipid composition. It is essential for the optimal function of numerous enzymes that are involved in mitochondrial energy metabolism. (Wikipedia) Cardiolipin biosynthesis occurs mainly in the mitochondria, but there also exists an alternative synthesis route for CDP-diacylglycerol that takes place in the endoplasmic reticulum. This second route may supplement this pathway. All membrane-localized enzymes are coloured dark green in the image. First, dihydroxyacetone phosphate (or glycerone phosphate) from glycolysis is used by the cytosolic enzyme glycerol-3-phosphate dehydrogenase [NAD(+)] to synthesize sn-glycerol 3-phosphate. Second, the mitochondrial outer membrane enzyme glycerol-3-phosphate acyltransferase esterifies an acyl-group to the sn-1 position of sn-glycerol 3-phosphate to form 1-acyl-sn-glycerol 3-phosphate (lysophosphatidic acid or LPA). Third, the enzyme 1-acyl-sn-glycerol-3-phosphate acyltransferase converts LPA into phosphatidic acid (PA or 1,2-diacyl-sn-glycerol 3-phosphate) by esterifying an acyl-group to the sn-2 position of the glycerol backbone. PA is then transferred to the inner mitochondrial membrane to continue cardiolipin synthesis. Fourth, magnesium-dependent phosphatidate cytidylyltransferase catalyzes the conversion of PA into CDP-diacylglycerol. Fifth, CDP-diacylglycerol--glycerol-3-phosphate 3-phosphatidyltransferase synthesizes phosphatidylglycerophosphate (PGP). Sixth, phosphatidylglycerophosphatase and protein-tyrosine phosphatase dephosphorylates PGP to form phosphatidylglycerol (PG). Last, cardiolipin synthase catalyzes the synthesis of cardiolipin by transferring a phosphatidyl group from a second CDP-diacylglycerol to PG. It requires a divalent metal cation cofactor.

Proteins:
Phosphatidate cytidylyltransferase 2 (CDS2, O95674); Cardiolipin synthase (CRLS1, Q9UJA2); CDP-diacylglycerol--glycerol-3-phosphate 3-phosphatidyltransferase, mitochondrial (PGS1, Q32NB8); Glycerol-3-phosphate acyltransferase 1, mitochondrial (GPAM, Q9HCL2); Glycerol-3-phosphate dehydrogenase [NAD(+)], cytoplasmic (GPD1, P21695); Phosphatidylglycerophosphatase and protein-tyrosine phosphatase 1 (PTPMT1, Q8WUK0); 1-acyl-sn-glycerol-3-phosphate acyltransferase epsilon (AGPAT5, Q9NUQ2)

Metabolites:
CDP-DG(18:1(9Z)/18:0); CDP-DG(22:5(4Z,7Z,10Z,13Z,16Z)/22:5(4Z,7Z,10Z,13Z,16Z)); CL(18:1(9Z)/18:0/22:5(4Z,7Z,10Z,13Z,16Z)/22:5(4Z,7Z,10Z,13Z,16Z)); Coenzyme A; Cytidine monophosphate; Cytidine triphosphate; Dihydroxyacetone phosphate; Glycerol 3-phosphate; Hydrogen Ion; LPA(18:1(9Z)/0:0); NAD; NADH; Oleoyl-CoA; PA(18:1(9Z)/18:0); PG(18:1(9Z)/18:0); PGP(18:1(9Z)/18:0); Phosphate; Pyrophosphate; Stearoyl-CoA; Water

Reactions and transport:
1. NADH + Dihydroxyacetone phosphate + Hydrogen Ion => NAD + Glycerol 3-phosphate; enzyme: Glycerol-3-phosphate dehydrogenase [NAD(+)], cytoplasmic (GPD1)
2. Oleoyl-CoA + Glycerol 3-phosphate => Coenzyme A + LPA(18:1(9Z)/0:0); enzyme: Glycerol-3-phosphate acyltransferase 1, mitochondrial (GPAM)
3. LPA(18:1(9Z)/0:0) + Stearoyl-CoA => Coenzyme A + PA(18:1(9Z)/18:0); enzyme: 1-acyl-sn-glycerol-3-phosphate acyltransferase epsilon (AGPAT5)
4. Cytidine triphosphate + PA(18:1(9Z)/18:0) => CDP-DG(18:1(9Z)/18:0) + Pyrophosphate; enzyme: Phosphatidate cytidylyltransferase 2 (CDS2); EC 2.7.7.41
5. CDP-DG(18:1(9Z)/18:0) + Glycerol 3-phosphate => Cytidine monophosphate + PGP(18:1(9Z)/18:0); enzyme: CDP-diacylglycerol--glycerol-3-phosphate 3-phosphatidyltransferase, mitochondrial (PGS1); EC 2.7.8.5
6. Water + PGP(18:1(9Z)/18:0) => PG(18:1(9Z)/18:0) + Phosphate; enzyme: Phosphatidylglycerophosphatase and protein-tyrosine phosphatase 1 (PTPMT1)
7. PG(18:1(9Z)/18:0) + CDP-DG(22:5(4Z,7Z,10Z,13Z,16Z)/22:5(4Z,7Z,10Z,13Z,16Z)) => Cytidine monophosphate + CL(18:1(9Z)/18:0/22:5(4Z,7Z,10Z,13Z,16Z)/22:5(4Z,7Z,10Z,13Z,16Z)); enzyme: Cardiolipin synthase (CRLS1)

Linked pathways:
Glycolysis via Dihydroxyacetone phosphate

References:
PMID 16678169, PMID 21173190, PMID 22409430, PMID 18238778, PMID 16460752, PMID 24549054, PMID 7772607, PMID 14702039, PMID 17974005